phaeogem Phytophthora infestans, a genome-scale metabolic model of Phytophthora infestans: subsystems with one or two reactions (part 4 of 9)

- β-D-fructofuranose + ATP -> H+ + β-D-fructofuranose 6-phosphate + ADP in the cytosol. ATP:D-fructose 6-phosphotransferase, encoded by (PITG_20465T0) or (PITG_20464T0) or (PITG_12315T0) or (PITG_02500T0) or (PITG_03365T0).
Subsystem: sucrose degradation VII (sucrose 3-dehydrogenase)

- β-D-fructofuranose + ATP -> H+ + β-D-fructofuranose 6-phosphate + ADP in the cytosol. ATP:D-fructose 6-phosphotransferase, encoded by (PITG_20465T0) or (PITG_20464T0) or (PITG_12315T0) or (PITG_02500T0) or (PITG_03365T0).
Subsystem: sucrose degradation I (sucrose phosphotransferase)

- 4-aminobutanoate + 2-oxoglutarate <-> L-glutamate + succinate semialdehyde in the cytosol. 4-Aminobutanoate:2-oxoglutarate aminotransferase, encoded by (PITG_05225T0) or (PITG_00623T0).
- succinate semialdehyde + NADP+ + H2O -> succinate + NADPH + 2 H+ in the cytosol. Succinate-semialdehyde:NADP+ oxidoreductase, encoded by (PITG_04857T0) or (PITG_01549T0) or (PITG_01909T0).
Subsystem: 4-aminobutanoate degradation II

- 4-aminobutanoate + 2-oxoglutarate <-> L-glutamate + succinate semialdehyde in the cytosol. 4-Aminobutanoate:2-oxoglutarate aminotransferase, encoded by (PITG_05225T0) or (PITG_00623T0).
- succinate semialdehyde + H2O + NAD+ -> succinate + NADH + 2 H+ in the cytosol. Succinate-semialdehyde:NAD+ oxidoreductase, encoded by (PITG_01549T0) or (PITG_01909T0).
Subsystem: 4-aminobutanoate degradation I

- 4-aminobutanoate + 2-oxoglutarate <-> L-glutamate + succinate semialdehyde in the cytosol. 4-Aminobutanoate:2-oxoglutarate aminotransferase, encoded by (PITG_05225T0) or (PITG_00623T0).
- H2O + L-glutamate + NAD+ <-> H+ + 2-oxoglutarate + ammonium + NADH in the cytosol. L-Glutamate:NAD+ oxidoreductase (deaminating), encoded by (PITG_11926T0 and PITG_08802T0 and PITG_11116T0) or (PITG_11926T0) or (PITG_07671T0).
Subsystem: 4-aminobutanoate degradation V

- 4-aminobutanoate + 2-oxoglutarate <-> L-glutamate + succinate semialdehyde in the cytosol. 4-Aminobutanoate:2-oxoglutarate aminotransferase, encoded by (PITG_05225T0) or (PITG_00623T0).
- succinate semialdehyde + NAD(P)+ + H2O -> NAD(P)H + succinate + 2 H+ in the cytosol. Succinate-semialdehyde:NAD+ oxidoreductase, encoded by (PITG_04857T0) or (PITG_01549T0) or (PITG_01909T0).
Subsystem: 4-aminobutanoate degradation III

- L-galactono-1,4-lactone + 2 an oxidized c-type cytochrome -> L-ascorbate + 2 a reduced c-type cytochrome + 3 H+ in the cytosol. GLDHase, encoded by (PITG_05465T0) or (PITG_00257T0).
- D-galactopyranuronate <-> aldehydo-D-galacturonate in the cytosol. RXN-14753, no gene assigned.
Subsystem: L-ascorbate biosynthesis VII (plants, D-galacturonate pathway)

- a 5,10-methenyltetrahydrofolate + H2O <-> an N10-formyltetrahydrofolate + H+ in the cytosol. 5,10-Methenyltetrahydrofolate 5-hydrolase(decyclizing), encoded by (PITG_03681T0) or (PITG_22572T0) or (PITG_12873T0) or (PITG_00543T0) or (PITG_04708T0 and PITG_04683T0) or (PITG_04031T0) or (PITG_04032T0) or (PITG_21053T0).
- an N10-formyltetrahydrofolate + N1-(5-phospho-β-D-ribosyl)glycinamide <-> a tetrahydrofolate + N2-formyl-N1-(5-phospho-β-D-ribosyl)glycinamide + H+ in the cytosol. 10-Formyltetrahydrofolate:5'-phosphoribosylglycinamide, encoded by (PITG_12300T0) or (PITG_00452T0).
Subsystem: tetrahydrofolate salvage from 5,10-methenyltetrahydrofolate

- GDP-α-D-mannose -> GDP-4-dehydro-α-D-rhamnose + H2O in the cytosol. GDPmannose 4,6-hydro-lyase, encoded by PITG_07023T0.
- GDP-4-dehydro-α-D-rhamnose + NAD(P)H + H+ -> GDP-α-D-rhamnose + NAD(P)+ in the cytosol. GDP-4-dehydro-D-rhamnose reductase, encoded by PITG_14642T0.
Subsystem: GDP-D-rhamnose biosynthesis

- GDP-α-D-mannose -> GDP-4-dehydro-α-D-rhamnose + H2O in the cytosol. GDPmannose 4,6-hydro-lyase, encoded by PITG_07023T0.
- GDP-4-dehydro-α-D-rhamnose + NAD(P)H + H+ -> GDP-6-deoxy-α-D-talose + NAD(P)+ in the cytosol. GDP-4-dehydro-D-rhamnose reductase, encoded by PITG_14642T0.
Subsystem: GDP-6-deoxy-D-talose biosynthesis

- GDP-α-D-mannose -> GDP-4-dehydro-α-D-rhamnose + H2O in the cytosol. GDPmannose 4,6-hydro-lyase, encoded by PITG_07023T0.
Subsystem: GDP-N-formyl-alpha-D-perosamine biosynthesis

- GDP-α-D-mannose -> GDP-4-dehydro-α-D-rhamnose + H2O in the cytosol. GDPmannose 4,6-hydro-lyase, encoded by PITG_07023T0.
Subsystem: GDP-D-perosamine biosynthesis

- GDP-α-D-mannose -> GDP-4-dehydro-α-D-rhamnose + H2O in the cytosol. GDPmannose 4,6-hydro-lyase, encoded by PITG_07023T0.
Subsystem: GDP-mycosamine biosynthesis

- GDP-α-D-mannose -> GDP-4-dehydro-α-D-rhamnose + H2O in the cytosol. GDPmannose 4,6-hydro-lyase, encoded by PITG_07023T0.
Subsystem: PWY-8225

- GDP-α-D-mannose -> GDP-4-dehydro-α-D-rhamnose + H2O in the cytosol. GDPmannose 4,6-hydro-lyase, encoded by PITG_07023T0.
Subsystem: GDP-L-colitose biosynthesis

- GDP-α-D-mannose -> GDP-4-dehydro-α-D-rhamnose + H2O in the cytosol. GDPmannose 4,6-hydro-lyase, encoded by PITG_07023T0.
Subsystem: GDP-L-fucose biosynthesis I (from GDP-D-mannose)

- D-glycerate + ATP -> H+ + 2-phospho-D-glycerate + ADP in the cytosol. glycerate kinase, encoded by PITG_01896T0 and PITG_06924T0.
- an oxidized electron carrier + glycolate -> a reduced two electron carrier + glyoxylate in the cytosol. Glycolate dehydrogenase, encoded by PITG_05556T0 and PITG_05555T0 and PITG_05553T0.
Subsystem: glycolate and glyoxylate degradation I

- D-glycerate + ATP -> H+ + 2-phospho-D-glycerate + ADP in the cytosol. glycerate kinase, encoded by PITG_01896T0 and PITG_06924T0.
Subsystem: 2-O-alpha-mannosyl-D-glycerate degradation

- D-glycerate + ATP -> H+ + 2-phospho-D-glycerate + ADP in the cytosol. glycerate kinase, encoded by PITG_01896T0 and PITG_06924T0.
Subsystem: D-galactarate degradation I

- D-glycerate + ATP -> H+ + 2-phospho-D-glycerate + ADP in the cytosol. glycerate kinase, encoded by PITG_01896T0 and PITG_06924T0.
Subsystem: D-glucarate degradation I

- UTP + α-D-glucopyranose 1-phosphate + H+ <-> UDP-α-D-glucose + diphosphate in the cytosol. UTP:alpha-D-glucose-1-phosphate uridylyltransferase, encoded by (PITG_16359T0) or (PITG_10315T0) or (PITG_18414T0) or (PITG_03027T0 and PITG_21425T0).
- α-D-glucopyranose 1-phosphate <-> D-glucopyranose 6-phosphate in the cytosol. alpha-D-Glucose 1-phosphate 1,6-phosphomutase, encoded by (PITG_19174T0) or (PITG_18414T0) or (PITG_10254T0 and PITG_10245T0 and PITG_10249T0 and PITG_10250T0) or (PITG_11767T0) or (PITG_11097T0) or (PITG_02074T0).
Subsystem: UDP-alpha-D-glucose biosynthesis I

- D-glucopyranose + ATP -> D-glucopyranose 6-phosphate + ADP + H+ in the cytosol. ATP:D-glucose 6-phosphotransferase, encoded by (PITG_06022T0 and PITG_06016T0 and PITG_21313T0 and PITG_06021T0 and PITG_06015T0 and PITG_06019T0) or (PITG_09540T0) or (PITG_11565T0) or (PITG_20465T0) or (PITG_03365T0) or (PITG_02500T0) or (PITG_06017T0).
Subsystem: trehalose degradation I (low osmolarity)

- D-glucopyranose + ATP -> D-glucopyranose 6-phosphate + ADP + H+ in the cytosol. ATP:D-glucose 6-phosphotransferase, encoded by (PITG_06022T0 and PITG_06016T0 and PITG_21313T0 and PITG_06021T0 and PITG_06015T0 and PITG_06019T0) or (PITG_09540T0) or (PITG_11565T0) or (PITG_20465T0) or (PITG_03365T0) or (PITG_02500T0) or (PITG_06017T0).
- α-D-glucopyranose 1-phosphate <-> D-glucopyranose 6-phosphate in the cytosol. alpha-D-Glucose 1-phosphate 1,6-phosphomutase, encoded by (PITG_19174T0) or (PITG_18414T0) or (PITG_10254T0 and PITG_10245T0 and PITG_10249T0 and PITG_10250T0) or (PITG_11767T0) or (PITG_11097T0) or (PITG_02074T0).
Subsystem: trehalose degradation V

- D-glucopyranose + ATP -> D-glucopyranose 6-phosphate + ADP + H+ in the cytosol. ATP:D-glucose 6-phosphotransferase, encoded by (PITG_06022T0 and PITG_06016T0 and PITG_21313T0 and PITG_06021T0 and PITG_06015T0 and PITG_06019T0) or (PITG_09540T0) or (PITG_11565T0) or (PITG_20465T0) or (PITG_03365T0) or (PITG_02500T0) or (PITG_06017T0).
- α-D-glucopyranose 1-phosphate <-> D-glucopyranose 6-phosphate in the cytosol. alpha-D-Glucose 1-phosphate 1,6-phosphomutase, encoded by (PITG_19174T0) or (PITG_18414T0) or (PITG_10254T0 and PITG_10245T0 and PITG_10249T0 and PITG_10250T0) or (PITG_11767T0) or (PITG_11097T0) or (PITG_02074T0).
Subsystem: GDP-glucose biosynthesis

- D-glucopyranose + ATP -> D-glucopyranose 6-phosphate + ADP + H+ in the cytosol. ATP:D-glucose 6-phosphotransferase, encoded by (PITG_06022T0 and PITG_06016T0 and PITG_21313T0 and PITG_06021T0 and PITG_06015T0 and PITG_06019T0) or (PITG_09540T0) or (PITG_11565T0) or (PITG_20465T0) or (PITG_03365T0) or (PITG_02500T0) or (PITG_06017T0).
Subsystem: trehalose degradation IV

- D-glucopyranose + ATP -> D-glucopyranose 6-phosphate + ADP + H+ in the cytosol. ATP:D-glucose 6-phosphotransferase, encoded by (PITG_06022T0 and PITG_06016T0 and PITG_21313T0 and PITG_06021T0 and PITG_06015T0 and PITG_06019T0) or (PITG_09540T0) or (PITG_11565T0) or (PITG_20465T0) or (PITG_03365T0) or (PITG_02500T0) or (PITG_06017T0).
- α,α-trehalose + H2O -> β-D-glucopyranose + α-D-glucopyranose in the cytosol. alpha,alpha-trehalase, encoded by (PITG_03459T0) or (PITG_13727T0) or (PITG_22310T0 and PITG_09846T0) or (PITG_22310T0) or (PITG_21660T0 and PITG_06808T0 and PITG_06820T0) or (PITG_10974T0 and PITG_10979T0) or (PITG_21660T0 and PITG_06808T0 and PITG_17813T0 and PITG_06820T0) or (PITG_09846T0).
Subsystem: trehalose degradation II (cytosolic)

- ATP + D-gluconate -> H+ + D-gluconate 6-phosphate + ADP in the cytosol. ATP:D-Gluconate 6-phosphotransferase, encoded by PITG_11407T0.
Subsystem: D-gluconate degradation

- D-glucono-1,5-lactone + H2O -> H+ + D-gluconate in the cytosol. D-Glucono-1,5-lactone lactonohydrolase, encoded by (PITG_17257T0) or (PITG_01241T0) or (PITG_21468T0) or (PITG_04624T0) or (PITG_02129T0).
- ATP + D-gluconate -> H+ + D-gluconate 6-phosphate + ADP in the cytosol. ATP:D-Gluconate 6-phosphotransferase, encoded by PITG_11407T0.
Subsystem: sorbitol biosynthesis II

- ATP + D-gluconate -> H+ + D-gluconate 6-phosphate + ADP in the cytosol. ATP:D-Gluconate 6-phosphotransferase, encoded by PITG_11407T0.
Subsystem: L-idonate degradation

- D-glucono-1,5-lactone + H2O -> H+ + D-gluconate in the cytosol. D-Glucono-1,5-lactone lactonohydrolase, encoded by (PITG_17257T0) or (PITG_01241T0) or (PITG_21468T0) or (PITG_04624T0) or (PITG_02129T0).
Subsystem: glucose degradation (oxidative)

- D-glucono-1,5-lactone + H2O -> H+ + D-gluconate in the cytosol. D-Glucono-1,5-lactone lactonohydrolase, encoded by (PITG_17257T0) or (PITG_01241T0) or (PITG_21468T0) or (PITG_04624T0) or (PITG_02129T0).
Subsystem: L-ascorbate biosynthesis VI (engineered pathway)

- NAD(P)+ + H2O + L-glutamate <-> NAD(P)H + 2-oxoglutarate + ammonium + H+ in the cytosol. glutamate dehydrogenase [NAD(P)+], encoded by (PITG_11926T0) or (PITG_07671T0).
Subsystem: L-glutamate biosynthesis II

- NAD(P)+ + H2O + L-glutamate <-> NAD(P)H + 2-oxoglutarate + ammonium + H+ in the cytosol. glutamate dehydrogenase [NAD(P)+], encoded by (PITG_11926T0) or (PITG_07671T0).
Subsystem: L-glutamate degradation X

- H2O + L-glutamate + NAD+ <-> H+ + 2-oxoglutarate + ammonium + NADH in the cytosol. L-Glutamate:NAD+ oxidoreductase (deaminating), encoded by (PITG_11926T0 and PITG_08802T0 and PITG_11116T0) or (PITG_11926T0) or (PITG_07671T0).
- (R)-2-hydroxyglutarate + NAD+ <-> 2-oxoglutarate + NADH + H+ in the cytosol. KETOGLUTREDUCT-RXN, encoded by (PITG_00133T0) or (PITG_13165T0) or (PITG_10264T0) or (PITG_13165T0 and PITG_04031T0 and PITG_21053T0 and PITG_13448T0).
Subsystem: L-glutamate degradation XI (reductive Stickland reaction)

- H2O + L-glutamate + NAD+ <-> H+ + 2-oxoglutarate + ammonium + NADH in the cytosol. L-Glutamate:NAD+ oxidoreductase (deaminating), encoded by (PITG_11926T0 and PITG_08802T0 and PITG_11116T0) or (PITG_11926T0) or (PITG_07671T0).
Subsystem: L-glutamate degradation I

- H2O + L-glutamate + NAD+ <-> H+ + 2-oxoglutarate + ammonium + NADH in the cytosol. L-Glutamate:NAD+ oxidoreductase (deaminating), encoded by (PITG_11926T0 and PITG_08802T0 and PITG_11116T0) or (PITG_11926T0) or (PITG_07671T0).
Subsystem: ethene biosynthesis IV (engineered)

- 2-oxoglutarate + L-glutamine + 2 a reduced ferredoxin [iron-sulfur] cluster + 2 H+ -> 2 L-glutamate + 2 an oxidized ferredoxin [iron-sulfur] cluster in the cytosol. L-glutamate:ferredoxin oxidoreductase (transaminating), encoded by PITG_12037T0 and PITG_16280T0.
- ammonium + L-glutamate + ATP -> H+ + L-glutamine + ADP + phosphate in the cytosol. L-Glutamate:ammonia ligase (ADP-forming), encoded by (PITG_14180T0 and PITG_14179T0) or (PITG_08713T0).
Subsystem: ammonia assimilation cycle II

- 2-oxoglutarate + L-glutamine + 2 a reduced ferredoxin [iron-sulfur] cluster + 2 H+ -> 2 L-glutamate + 2 an oxidized ferredoxin [iron-sulfur] cluster in the cytosol. L-glutamate:ferredoxin oxidoreductase (transaminating), encoded by PITG_12037T0 and PITG_16280T0.
Subsystem: L-glutamate biosynthesis V

- L-glutamine + 2-oxoglutarate + NADH + H+ -> 2 L-glutamate + NAD+ in the cytosol. L-glutamate:NAD+ oxidoreductase (transaminating), encoded by (PITG_12037T0 and PITG_16280T0) or (PITG_07380T0) or (PITG_00510T0).
Subsystem: L-glutamate biosynthesis IV

- L-glutamine + 2-oxoglutarate + NADH + H+ -> 2 L-glutamate + NAD+ in the cytosol. L-glutamate:NAD+ oxidoreductase (transaminating), encoded by (PITG_12037T0 and PITG_16280T0) or (PITG_07380T0) or (PITG_00510T0).
- ammonium + L-glutamate + ATP -> H+ + L-glutamine + ADP + phosphate in the cytosol. L-Glutamate:ammonia ligase (ADP-forming), encoded by (PITG_14180T0 and PITG_14179T0) or (PITG_08713T0).
Subsystem: ammonia assimilation cycle I

- L-glutamine + 2-oxoglutarate + NADPH + H+ -> 2 L-glutamate + NADP+ in the cytosol. L-Glutamate:NADP+ oxidoreductase (transaminating), encoded by (PITG_12037T0 and PITG_16280T0) or (PITG_07380T0) or (PITG_00510T0).
Subsystem: L-glutamine degradation II

- L-glutamine + H2O -> L-glutamate + ammonia + H+ in the cytosol. L-Glutamine amidohydrolase, encoded by PITG_05558T0.
Subsystem: L-glutamate biosynthesis I

- L-glutamine + H2O -> L-glutamate + ammonia + H+ in the cytosol. L-Glutamine amidohydrolase, encoded by PITG_05558T0.
- ammonium + L-glutamate + ATP -> H+ + L-glutamine + ADP + phosphate in the cytosol. L-Glutamate:ammonia ligase (ADP-forming), encoded by (PITG_14180T0 and PITG_14179T0) or (PITG_08713T0).
Subsystem: ammonia assimilation cycle III

- L-glutamine + H2O -> L-glutamate + ammonia + H+ in the cytosol. L-Glutamine amidohydrolase, encoded by PITG_05558T0.
Subsystem: L-glutamine degradation I

- L-glutamine + H2O -> L-glutamate + ammonia + H+ in the cytosol. L-Glutamine amidohydrolase, encoded by PITG_05558T0.
- a tRNAGln + L-glutamate + ATP -> an L-glutamyl-[tRNAGln] + AMP + diphosphate in the cytosol. RXN-9386, encoded by PITG_05649T0.
Subsystem: glutaminyl-tRNAgln biosynthesis via transamidation

- L-glutamine + H2O -> L-glutamate + ammonia + H+ in the cytosol. L-Glutamine amidohydrolase, encoded by PITG_05558T0.
- tRNAAsn + L-aspartate + ATP -> an L-aspartyl-[tRNAAsn] + diphosphate + AMP in the cytosol. Aspartate--tRNA ligase, encoded by PITG_18303T0.
Subsystem: L-asparagine biosynthesis III (tRNA-dependent)

- ammonium + L-glutamate + ATP -> H+ + L-glutamine + ADP + phosphate in the cytosol. L-Glutamate:ammonia ligase (ADP-forming), encoded by (PITG_14180T0 and PITG_14179T0) or (PITG_08713T0).
Subsystem: L-glutamine biosynthesis I

- ammonium + L-glutamate + ATP -> H+ + L-glutamine + ADP + phosphate in the cytosol. L-Glutamate:ammonia ligase (ADP-forming), encoded by (PITG_14180T0 and PITG_14179T0) or (PITG_08713T0).
Subsystem: L-aspartate degradation II (aerobic)

- ammonium + L-glutamate + ATP -> H+ + L-glutamine + ADP + phosphate in the cytosol. L-Glutamate:ammonia ligase (ADP-forming), encoded by (PITG_14180T0 and PITG_14179T0) or (PITG_08713T0).
Subsystem: L-aspartate degradation III (anaerobic)

- 2 glutathione + hydrogen peroxide -> glutathione disulfide + 2 H2O in the cytosol. glutathione peroxidase, encoded by (PITG_03226T0 and PITG_03229T0 and PITG_03228T0) or (PITG_00564T0 and PITG_00565T0) or (PITG_15491T0 and PITG_13392T0 and PITG_04906T0) or (PITG_02741T0) or (PITG_14641T0) or (PITG_05356T0 and PITG_05380T0) or (PITG_12949T0) or (PITG_18315T0) or (PITG_18316T0) or (PITG_02192T0) or (PITG_18317T0) or (PITG_17834T0) or (PITG_12958T0) or (PITG_18311T0) or (PITG_07865T0) or (PITG_12959T0) or (PITG_19154T0) or (PITG_12989T0) or (PITG_12990T0).
- glutathione disulfide + NADPH + H+ -> 2 glutathione + NADP+ in the cytosol. glutathione:NADP+ oxidoreductase, encoded by (PITG_13427T0) or (PITG_14083T0).
Subsystem: glutathione-peroxide redox reactions

- L-glutamate + L-cysteine + ATP -> phosphate + H+ + γ-L-glutamyl-L-cysteine + ADP in the cytosol. L-Glutamate:L-cysteine gamma-ligase (ADP-forming), encoded by PITG_07991T0.
- glycine + γ-L-glutamyl-L-cysteine + ATP -> H+ + glutathione + ADP + phosphate in the cytosol. gamma-L-Glutamyl-L-cysteine:glycine ligase (ADP-forming), encoded by PITG_17730T0.
Subsystem: glutathione biosynthesis

- L-glutamate + L-cysteine + ATP -> phosphate + H+ + γ-L-glutamyl-L-cysteine + ADP in the cytosol. L-Glutamate:L-cysteine gamma-ligase (ADP-forming), encoded by PITG_07991T0.
Subsystem: homoglutathione biosynthesis

- H+ + L-glutamate -> CO2 + 4-aminobutanoate in the cytosol. L-Glutamate 1-carboxy-lyase, encoded by (PITG_06267T0 and PITG_06265T0) or (PITG_02594T0).
Subsystem: L-glutamate degradation IX (via 4-aminobutanoate)

- L-glutamate + H2O + NADP+ <-> ammonium + 2-oxoglutarate + NADPH + H+ in the cytosol. L-Glutamate:NADP+ oxidoreductase (deaminating), encoded by PITG_07671T0.
Subsystem: L-glutamate biosynthesis III

- glycerol + ATP <-> H+ + sn-glycerol 3-phosphate + ADP in the cytosol. ATP:glycerol 3-phosphotransferase, encoded by PITG_17445T0.
- an electron-transfer quinone + sn-glycerol 3-phosphate -> an electron-transfer quinol + glycerone phosphate in the cytosol. DL-glycerol 3-phosphate oxidase (misleading), encoded by (PITG_06719T0) or (PITG_04065T0).
Subsystem: glycerol degradation I

- dihydroxyacetone + ATP -> H+ + glycerone phosphate + ADP in the cytosol. ATP:glycerone phosphotransferase, encoded by PITG_06260T0.
Subsystem: glycerol degradation II

- L-arginine + glycine -> L-ornithine + guanidinoacetate in the cytosol. L-Arginine:glycine amidinotransferase, encoded by PITG_05117T0.
Subsystem: cylindrospermopsin biosynthesis

- L-arginine + glycine -> L-ornithine + guanidinoacetate in the cytosol. L-Arginine:glycine amidinotransferase, encoded by PITG_05117T0.
- S-adenosyl-L-methionine + guanidinoacetate -> H+ + S-adenosyl-L-homocysteine + creatine in the cytosol. S-Adenosyl-L-methionine:guanidinoacetate N-methyltransferase, encoded by PITG_10477T0.
Subsystem: creatine biosynthesis

- L-arginine + glycine -> L-ornithine + guanidinoacetate in the cytosol. L-Arginine:glycine amidinotransferase, encoded by PITG_05117T0.
Subsystem: guadinomine B biosynthesis

- glycolate + NAD+ <-> H+ + NADH + glyoxylate in the cytosol. Glycolate:NAD+ oxidoreductase, encoded by PITG_03353T0.
- acetyl-CoA + H2O + glyoxylate -> H+ + (S)-malate + CoA in the cytosol. L-Malate glyoxylate-lyase (CoA-acetylating), encoded by PITG_03440T0 and PITG_11187T0 and PITG_03441T0 and PITG_21117T0 and PITG_21118T0.
Subsystem: D-xylose degradation IV

- an oxidized electron carrier + glycolate -> a reduced two electron carrier + glyoxylate in the cytosol. Glycolate dehydrogenase, encoded by PITG_05556T0 and PITG_05555T0 and PITG_05553T0.
- acetyl-CoA + H2O + glyoxylate -> H+ + (S)-malate + CoA in the cytosol. L-Malate glyoxylate-lyase (CoA-acetylating), encoded by PITG_03440T0 and PITG_11187T0 and PITG_03441T0 and PITG_21117T0 and PITG_21118T0.
Subsystem: glycolate and glyoxylate degradation II

- an oxidized electron carrier + glycolate -> a reduced two electron carrier + glyoxylate in the cytosol. Glycolate dehydrogenase, encoded by PITG_05556T0 and PITG_05555T0 and PITG_05553T0.
Subsystem: glycolate and glyoxylate degradation III

- a glycerophosphodiester + H2O -> an alcohol + sn-glycerol 3-phosphate + H+ in the cytosol. GLYCPDIESTER-RXN, encoded by (PITG_12598T0) or (PITG_13245T0).
- an electron-transfer quinone + sn-glycerol 3-phosphate -> an electron-transfer quinol + glycerone phosphate in the cytosol. DL-glycerol 3-phosphate oxidase (misleading), encoded by (PITG_06719T0) or (PITG_04065T0).
Subsystem: glycerophosphodiester degradation

- L-serine + a tetrahydrofolate <-> glycine + a 5,10-methylenetetrahydrofolate + H2O in the cytosol. 5,10-Methylenetetrahydrofolate:glycine hydroxymethyltransferase, encoded by (PITG_14696T0) or (PITG_06427T0) or (PITG_15321T0) or (PITG_23108T0).
Subsystem: glycine biosynthesis I

- (R)-S-lactoylglutathione <-> methylglyoxal + glutathione in the cytosol. (R)-S-Lactoylglutathione methylglyoxal-lyase (isomerizing), encoded by (PITG_07282T0) or (PITG_10385T0).
- (R)-S-lactoylglutathione + H2O -> H+ + glutathione + (R)-lactate in the cytosol. S-(2-Hydroxyacyl)glutathione hydrolase, encoded by (PITG_01689T0) or (PITG_12946T0) or (PITG_01046T0).
Subsystem: methylglyoxal degradation I

- prenyl diphosphate + 3-methylbut-3-en-1-yl diphosphate -> geranyl diphosphate + diphosphate in the cytosol. Dimethylallyl-diphosphate:isopentenyl-diphosphate, encoded by (PITG_04225T0 and PITG_22132T0 and PITG_04204T0 and PITG_04226T0) or (PITG_10990T0) or (PITG_22353T0 and PITG_19200T0) or (PITG_16071T0) or (PITG_20043T0) or (PITG_03219T0 and PITG_22569T0) or (PITG_05315T0 and PITG_05313T0) or (PITG_11142T0) or (PITG_12264T0) or (PITG_12843T0) or (PITG_02846T0) or (PITG_13077T0).
Subsystem: (3S)-linalool biosynthesis

- prenyl diphosphate + 3-methylbut-3-en-1-yl diphosphate -> geranyl diphosphate + diphosphate in the cytosol. Dimethylallyl-diphosphate:isopentenyl-diphosphate, encoded by (PITG_04225T0 and PITG_22132T0 and PITG_04204T0 and PITG_04226T0) or (PITG_10990T0) or (PITG_22353T0 and PITG_19200T0) or (PITG_16071T0) or (PITG_20043T0) or (PITG_03219T0 and PITG_22569T0) or (PITG_05315T0 and PITG_05313T0) or (PITG_11142T0) or (PITG_12264T0) or (PITG_12843T0) or (PITG_02846T0) or (PITG_13077T0).
Subsystem: linalool biosynthesis I

- prenyl diphosphate + 3-methylbut-3-en-1-yl diphosphate -> geranyl diphosphate + diphosphate in the cytosol. Dimethylallyl-diphosphate:isopentenyl-diphosphate, encoded by (PITG_04225T0 and PITG_22132T0 and PITG_04204T0 and PITG_04226T0) or (PITG_10990T0) or (PITG_22353T0 and PITG_19200T0) or (PITG_16071T0) or (PITG_20043T0) or (PITG_03219T0 and PITG_22569T0) or (PITG_05315T0 and PITG_05313T0) or (PITG_11142T0) or (PITG_12264T0) or (PITG_12843T0) or (PITG_02846T0) or (PITG_13077T0).
Subsystem: viridicatumtoxin biosynthesis

- prenyl diphosphate + 3-methylbut-3-en-1-yl diphosphate -> geranyl diphosphate + diphosphate in the cytosol. Dimethylallyl-diphosphate:isopentenyl-diphosphate, encoded by (PITG_04225T0 and PITG_22132T0 and PITG_04204T0 and PITG_04226T0) or (PITG_10990T0) or (PITG_22353T0 and PITG_19200T0) or (PITG_16071T0) or (PITG_20043T0) or (PITG_03219T0 and PITG_22569T0) or (PITG_05315T0 and PITG_05313T0) or (PITG_11142T0) or (PITG_12264T0) or (PITG_12843T0) or (PITG_02846T0) or (PITG_13077T0).
Subsystem: (3R)-linalool biosynthesis

- 3-methylbut-3-en-1-yl diphosphate <-> prenyl diphosphate in the cytosol. Isopentenyl-diphosphate delta3-delta2-isomerase, encoded by (PITG_16665T0) or (PITG_07637T0 and PITG_14668T0).
- prenyl diphosphate + 3-methylbut-3-en-1-yl diphosphate -> geranyl diphosphate + diphosphate in the cytosol. Dimethylallyl-diphosphate:isopentenyl-diphosphate, encoded by (PITG_04225T0 and PITG_22132T0 and PITG_04204T0 and PITG_04226T0) or (PITG_10990T0) or (PITG_22353T0 and PITG_19200T0) or (PITG_16071T0) or (PITG_20043T0) or (PITG_03219T0 and PITG_22569T0) or (PITG_05315T0 and PITG_05313T0) or (PITG_11142T0) or (PITG_12264T0) or (PITG_12843T0) or (PITG_02846T0) or (PITG_13077T0).
Subsystem: mono-trans, poly-cis decaprenyl phosphate biosynthesis

- prenyl diphosphate + 3-methylbut-3-en-1-yl diphosphate -> geranyl diphosphate + diphosphate in the cytosol. Dimethylallyl-diphosphate:isopentenyl-diphosphate, encoded by (PITG_04225T0 and PITG_22132T0 and PITG_04204T0 and PITG_04226T0) or (PITG_10990T0) or (PITG_22353T0 and PITG_19200T0) or (PITG_16071T0) or (PITG_20043T0) or (PITG_03219T0 and PITG_22569T0) or (PITG_05315T0 and PITG_05313T0) or (PITG_11142T0) or (PITG_12264T0) or (PITG_12843T0) or (PITG_02846T0) or (PITG_13077T0).
Subsystem: ipsdienol biosynthesis

- prenyl diphosphate + 3-methylbut-3-en-1-yl diphosphate -> geranyl diphosphate + diphosphate in the cytosol. Dimethylallyl-diphosphate:isopentenyl-diphosphate, encoded by (PITG_04225T0 and PITG_22132T0 and PITG_04204T0 and PITG_04226T0) or (PITG_10990T0) or (PITG_22353T0 and PITG_19200T0) or (PITG_16071T0) or (PITG_20043T0) or (PITG_03219T0 and PITG_22569T0) or (PITG_05315T0 and PITG_05313T0) or (PITG_11142T0) or (PITG_12264T0) or (PITG_12843T0) or (PITG_02846T0) or (PITG_13077T0).
Subsystem: geranyl diphosphate biosynthesis

- GTP + H2O -> H+ + formate + 7,8-dihydroneopterin 3'-triphosphate in the cytosol. GTP 7,8-8,9-dihydrolase, encoded by (PITG_14066T0) or (PITG_08955T0).
Subsystem: tetrahydromonapterin biosynthesis

- GTP + H2O -> H+ + formate + 7,8-dihydroneopterin 3'-triphosphate in the cytosol. GTP 7,8-8,9-dihydrolase, encoded by (PITG_14066T0) or (PITG_08955T0).
Subsystem: preQ0 biosynthesis

- 4 H2O + GTP -> 3 H+ + 2 phosphate + 2,5-diamino-6-(5-phospho-D-ribosylamino)pyrimidin-4(3H)-one + formate in the cytosol. GTP 7,8-8,9-dihydrolase (pyrophosphate-forming), encoded by (PITG_19448T0) or (PITG_14918T0 and PITG_14920T0) or (PITG_09579T0 and PITG_09637T0) or (PITG_17993T0) or (PITG_16024T0) or (PITG_09698T0).
- 5-amino-6-(5-phospho-D-ribitylamino)uracil + H2O -> 5-amino-6-(D-ribitylamino)uracil + phosphate in the cytosol. pyrimidine phosphatase, encoded by PITG_07575T0 and PITG_19977T0.
Subsystem: toxoflavin biosynthesis

- 4-guanidinobutyramide + H2O -> ammonium + 4-guanidinobutanoate in the cytosol. 4-Guanidinobutanamide amidohydrolase, encoded by (PITG_03646T0) or (PITG_19142T0).
Subsystem: L-arginine degradation X (arginine monooxygenase pathway)

- guanosine + H2O -> D-ribofuranose + guanine in the cytosol. guanosine hydrolase, encoded by (PITG_05926T0) or (PITG_20035T0) or (PITG_16203T0 and PITG_17711T0) or (PITG_20673T0).
- guanine + 5-phospho-α-D-ribose 1-diphosphate -> GMP + diphosphate in the cytosol. GMP:pyrophosphate phosphoribosyltransferase, encoded by PITG_16856T0.
Subsystem: guanine and guanosine salvage II

- guanosine + phosphate <-> guanine + α-D-ribose-1-phosphate in the cytosol. guanosine:orthophosphate ribosyltransferase, encoded by PITG_16203T0 and PITG_17711T0.
- guanine + 5-phospho-α-D-ribose 1-diphosphate -> GMP + diphosphate in the cytosol. GMP:pyrophosphate phosphoribosyltransferase, encoded by PITG_16856T0.
Subsystem: guanine and guanosine salvage

- D-erythro-7,8-dihydroneopterin -> glycolaldehyde + 6-(hydroxymethyl)-7,8-dihydropterin in the cytosol. 2-Amino-4-hydroxy-6-(D-erythro-1,2,3-trihydroxypropyl)-7,8-, encoded by PITG_08129T0.
- 6-(hydroxymethyl)-7,8-dihydropterin + ATP -> H+ + (7,8-dihydropterin-6-yl)methyl diphosphate + AMP in the cytosol. ATP:2-amino-4-hydroxy-6-hydroxymethyl-7,8-dihydropteridine, encoded by PITG_08129T0.
Subsystem: 6-hydroxymethyl-dihydropterin diphosphate biosynthesis II (Methanocaldococcus)

- D-erythro-7,8-dihydroneopterin -> glycolaldehyde + 6-(hydroxymethyl)-7,8-dihydropterin in the cytosol. 2-Amino-4-hydroxy-6-(D-erythro-1,2,3-trihydroxypropyl)-7,8-, encoded by PITG_08129T0.
- 6-[1-hydroxyethyl]-7-methyl-7,8-dihydropterin + ATP -> AMP + [1-(2-amino-7-methyl-4-oxo-7,8-dihydro-3H-pteridin-6-yl)]ethyl diphosphate + H+ in the cytosol. RXN-15733, encoded by PITG_08129T0.
Subsystem: tetrahydromethanopterin biosynthesis

- 6-(hydroxymethyl)-7,8-dihydropterin + ATP -> H+ + (7,8-dihydropterin-6-yl)methyl diphosphate + AMP in the cytosol. ATP:2-amino-4-hydroxy-6-hydroxymethyl-7,8-dihydropteridine, encoded by PITG_08129T0.
Subsystem: 6-hydroxymethyl-dihydropterin diphosphate biosynthesis V (Pyrococcus)

- (7,8-dihydropterin-6-yl)methyl diphosphate + 4-aminobenzoate -> 7,8-dihydropteroate + diphosphate in the cytosol. 2-Amino-4-hydroxy-6-hydroxymethyl-7,8-dihydropteridine-, encoded by PITG_08129T0.
- L-glutamate + tetrahydropteroate + ATP -> 5,6,7,8-tetrahydrofolate + phosphate + ADP + H+ in the cytosol. RXN2DNV-43, encoded by PITG_01065T0.
Subsystem: tetrahydrofolate biosynthesis II

- protoheme + (2E,6E)-farnesyl diphosphate + H2O -> ferroheme o + diphosphate in the cytosol. heme o biosynthesis, encoded by (PITG_12264T0) or (PITG_14808T0) or (PITG_14809T0) or (PITG_22643T0).
Subsystem: heme a biosynthesis

- all apo-acyl carrier proteins + CoA -> all holo-acyl carrier proteins + H+ + adenosine 3',5'-bisphosphate in the cytosol. CoA:apo-[acyl-carrier-protein] pantetheinephosphotransferase, encoded by (PITG_09797T0) or (PITG_16806T0) or (PITG_07206T0).
Subsystem: acyl carrier protein activation

- all apo-acyl carrier proteins + CoA -> all holo-acyl carrier proteins + H+ + adenosine 3',5'-bisphosphate in the cytosol. CoA:apo-[acyl-carrier-protein] pantetheinephosphotransferase, encoded by (PITG_09797T0) or (PITG_16806T0) or (PITG_07206T0).
Subsystem: acyl carrier protein metabolism

- protoheme + an apo-[c-type cytochrome] with reduced L-cysteine residues -> a c-type cytochrome in the cytosol. cytochrome c heme-lyase, encoded by (PITG_00442T0) or (PITG_00110T0).
Subsystem: cytochrome c biogenesis (system III type)

- protoheme + an apo-[c-type cytochrome] with reduced L-cysteine residues -> a c-type cytochrome in the cytosol. cytochrome c heme-lyase, encoded by (PITG_00442T0) or (PITG_00110T0).
Subsystem: cytochrome c biogenesis (system II type)

- (2R)-homocitrate -> cis-homoaconitate + H2O in the cytosol. 2-Hydroxybutane-1,2,4-tricarboxylate hydro-lyase, no gene assigned.
- cis-homoaconitate + H2O -> (1R,2S)-homoisocitrate in the cytosol. Homoisocitrate hydro-lyase, encoded by (PITG_18538T0 and PITG_12462T0) or (PITG_18048T0).
Subsystem: coenzyme B biosynthesis

- 5-methyltetrahydropteroyl tri-L-glutamate + L-homocysteine -> tetrahydropteroyl tri-L-glutamate + L-methionine in the cytosol. 5-methyltetrahydropteroyltri-L-glutamate:L-homocysteine S-methyltransferase, encoded by (PITG_01072T0) or (PITG_01804T0).
- a 5-methyltetrahydrofolate + L-homocysteine -> L-methionine + a tetrahydrofolate in the cytosol. 5-Methyltetrahydrofolate:L-homocysteine S-methyltransferase, encoded by (PITG_01072T0) or (PITG_01804T0).
Subsystem: L-methionine biosynthesis III

- 5-methyltetrahydropteroyl tri-L-glutamate + L-homocysteine -> tetrahydropteroyl tri-L-glutamate + L-methionine in the cytosol. 5-methyltetrahydropteroyltri-L-glutamate:L-homocysteine S-methyltransferase, encoded by (PITG_01072T0) or (PITG_01804T0).
- ATP + L-methionine + H2O -> S-adenosyl-L-methionine + phosphate + diphosphate in the cytosol. ATP:L-methione S-adenosyltransferase, encoded by (PITG_17516T0) or (PITG_12914T0) or (PITG_04823T0).
Subsystem: S-adenosyl-L-methionine salvage I

- L-homoserine + acetyl-CoA <-> O-acetyl-L-homoserine + CoA in the cytosol. Acetyl-CoA:L-homoserine O-acetyltransferase, encoded by (PITG_21619T0 and PITG_15993T0) or (PITG_21619T0 and PITG_10301T0 and PITG_15993T0).
Subsystem: L-homocysteine biosynthesis

- L-homoserine + ATP -> O-phospho-L-homoserine + ADP + H+ in the cytosol. ATP:L-homoserine O-phosphotransferase, encoded by (PITG_12300T0) or (PITG_02198T0).
- O-phospho-L-homoserine + H2O -> phosphate + L-threonine in the cytosol. O-Phospho-L-homoserine phospho-lyase (adding water), encoded by PITG_13139T0.
Subsystem: L-threonine biosynthesis

- (S)-4-hydroxymandelonitrile -> 4-hydroxybenzaldehyde + hydrogen cyanide in the cytosol. 4-Hydroxymandelonitrile hydroxybenzaldehyde-lyase, encoded by PITG_11524T0 and PITG_11525T0.
Subsystem: dhurrin degradation

- (R)-mevalonate + 2 NAD+ + CoA <-> (S)-3-hydroxy-3-methylglutaryl-CoA + 2 NADH + 2 H+ in the cytosol. (R)-Mevalonate:NAD+ oxidoreductase (CoA-acetylating), encoded by PITG_16807T0.
- (S)-3-hydroxy-3-methylglutaryl-CoA -> acetoacetate + acetyl-CoA in the cytosol. (S)-3-Hydroxy-3-methylglutaryl-CoA acetoacetate-lyase, encoded by (PITG_08234T0) or (PITG_00747T0).
Subsystem: mevalonate degradation

- H2O + acetyl-CoA + acetoacetyl-CoA <-> H+ + CoA + (S)-3-hydroxy-3-methylglutaryl-CoA in the cytosol. (S)-3-Hydroxy-3-methylglutaryl-CoA acetoacetyl-CoA-lyase, encoded by (PITG_12495T0 and PITG_21214T0) or (PITG_06952T0) or (PITG_02495T0) or (PITG_16807T0).
- (S)-3-hydroxy-3-methylglutaryl-CoA <-> H2O + 3-methylglutaconyl-CoA in the cytosol. (S)-3-Hydroxy-3-methylglutaryl-CoA hydro-lyase, encoded by (PITG_18330T0) or (PITG_02579T0) or (PITG_02853T0 and PITG_02579T0).
Subsystem: ferrichrome A biosynthesis

- chorismate <-> isochorismate in the cytosol. Chorismate hydroxymutase, encoded by PITG_20901T0 and PITG_17716T0.
Subsystem: 2-carboxy-1,4-naphthoquinol biosynthesis

- chorismate <-> isochorismate in the cytosol. Chorismate hydroxymutase, encoded by PITG_20901T0 and PITG_17716T0.
Subsystem: salicylate biosynthesis I

- chorismate <-> isochorismate in the cytosol. Chorismate hydroxymutase, encoded by PITG_20901T0 and PITG_17716T0.
Subsystem: 2,3-dihydroxybenzoate biosynthesis

- chorismate <-> isochorismate in the cytosol. Chorismate hydroxymutase, encoded by PITG_20901T0 and PITG_17716T0.
Subsystem: salicylate biosynthesis II

- D-arabinofuranose 5-phosphate + H2O + phosphoenolpyruvate -> 3-deoxy-D-manno-octulosonate 8-phosphate + phosphate in the cytosol. 2-Dehydro-3-deoxy-D-octonate-8-phosphate, encoded by PITG_17172T0.
Subsystem: CMP-8-amino-3,8-dideoxy-D-manno-octulosonate biosynthesis

- L-kynurenine + dioxygen + NADPH + H+ -> 3-hydroxy-L-kynurenine + H2O + NADP+ in the cytosol. Kynurenine 3-monooxygenase, encoded by (PITG_13283T0) or (PITG_17117T0) or (PITG_15920T0).
- L-tryptophan + dioxygen -> N-Formyl-L-kynurenine in the cytosol. D-tryptophan:oxygen 2,3-oxidoreductase (decyclizing), encoded by (PITG_17314T0 and PITG_06926T0 and PITG_06927T0 and PITG_06928T0 and PITG_21621T0 and PITG_08784T0) or (PITG_20589T0).
Subsystem: 3-hydroxy-4-methyl-anthranilate biosynthesis I

- L-kynurenine + dioxygen + NADPH + H+ -> 3-hydroxy-L-kynurenine + H2O + NADP+ in the cytosol. Kynurenine 3-monooxygenase, encoded by (PITG_13283T0) or (PITG_17117T0) or (PITG_15920T0).
- L-tryptophan + dioxygen -> N-Formyl-L-kynurenine in the cytosol. D-tryptophan:oxygen 2,3-oxidoreductase (decyclizing), encoded by (PITG_17314T0 and PITG_06926T0 and PITG_06927T0 and PITG_06928T0 and PITG_21621T0 and PITG_08784T0) or (PITG_20589T0).
Subsystem: L-tryptophan degradation to 2-amino-3-carboxymuconate semialdehyde

- L-kynurenine + dioxygen + NADPH + H+ -> 3-hydroxy-L-kynurenine + H2O + NADP+ in the cytosol. Kynurenine 3-monooxygenase, encoded by (PITG_13283T0) or (PITG_17117T0) or (PITG_15920T0).
- L-tryptophan + dioxygen -> N-Formyl-L-kynurenine in the cytosol. D-tryptophan:oxygen 2,3-oxidoreductase (decyclizing), encoded by (PITG_17314T0 and PITG_06926T0 and PITG_06927T0 and PITG_06928T0 and PITG_21621T0 and PITG_08784T0) or (PITG_20589T0).
Subsystem: 3-hydroxy-4-methyl-anthranilate biosynthesis II

- L-arabinitol + NAD+ <-> L-xylulose + NADH + H+ in the cytosol. L-Arabitol:NAD+ 4-oxidoreductase (L-xylulose-forming), encoded by PITG_04983T0 and PITG_04121T0 and PITG_04989T0 and PITG_04985T0.
Subsystem: L-arabinose degradation II

- (S)-lactate + 2 an oxidized c-type cytochrome -> pyruvate + 2 a reduced c-type cytochrome + 2 H+ in the cytosol. (S)-lactate:ferricytochrome-c 2-oxidoreductase, encoded by (PITG_11138T0) or (PITG_14155T0).
Subsystem: methylglyoxal degradation V

- leukotriene A4 + H2O -> leukotriene B4 in the cytosol. (7E,9E,11Z,14Z)-(5S,6S)-5,6-Epoxyicosa-7,9,11,14-tetraenoate, encoded by (PITG_03837T0 and PITG_21284T0 and PITG_15392T0 and PITG_15413T0 and PITG_21860T0) or (PITG_03837T0 and PITG_15413T0 and PITG_21860T0 and PITG_15392T0) or (PITG_21284T0) or (PITG_03158T0).
- leukotriene A4 + glutathione -> leukotriene C4 in the cytosol. (7E,9E,11Z,14Z)-(5S,6S)-5,6-Epoxyicosa-7,9,11,14-, encoded by PITG_00564T0 and PITG_00565T0.
Subsystem: leukotriene biosynthesis

- dioxygen + linoleate -> (13S)-HPODE in the cytosol. Linoleate:oxygen 13-oxidoreductase, encoded by (PITG_07145T0) or (PITG_02548T0) or (PITG_17071T0) or (PITG_01556T0).
Subsystem: divinyl ether biosynthesis II

- dioxygen + linoleate -> (13S)-HPODE in the cytosol. Linoleate:oxygen 13-oxidoreductase, encoded by (PITG_07145T0) or (PITG_02548T0) or (PITG_17071T0) or (PITG_01556T0).
- dioxygen + α-linolenate -> 13(S)-HPOTE in the cytosol. rxn07659, encoded by (PITG_07145T0) or (PITG_02548T0) or (PITG_17071T0) or (PITG_01556T0).
Subsystem: traumatin and (Z)-3-hexen-1-yl acetate biosynthesis

- 3-maleylpyruvate -> 3-fumarylpyruvate in the cytosol. 3-Maleylpyruvate cis-trans-isomerase, encoded by PITG_05356T0 and PITG_05380T0.
- 3-fumarylpyruvate + H2O -> H+ + fumarate + pyruvate in the cytosol. fumarylpyruvate hydrolase, encoded by PITG_17471T0.
Subsystem: gentisate degradation I

- 3-maleylpyruvate -> 3-fumarylpyruvate in the cytosol. 3-Maleylpyruvate cis-trans-isomerase, encoded by PITG_05356T0 and PITG_05380T0.
- 3-fumarylpyruvate + H2O -> H+ + fumarate + pyruvate in the cytosol. fumarylpyruvate hydrolase, encoded by PITG_17471T0.
Subsystem: 5-nitroanthranilate degradation